One subsystem of AGORA2 Lachnoclostridium nov ERR2230109, a genome-scale metabolic model of Lachnoclostridium nov ERR2230109, version 2.01: 8 reactions and 6 genes.
Reactions are grouped by the subsystem they have in other AGORA2 strains.

1. Acetyl Coenzyme A C-Acetyltransferase, EC 2.3.1.9
   2 Acetyl-CoA <=> Acetoacetyl-CoA + Coenzyme A  (cytoplasm)
   Genes: ERR2230109.contigs.RAST.CDS.524
   Rhea 21039; KEGG R00238; MetaNetX MNXR95194

2. anthranilate synthase, EC 4.1.3.27
   chorismate + L-glutamine => anthranilate + L-glutamate + proton + Pyruvate  (cytoplasm)
   MetaNetX MNXR32743

3. anthranilate phosphoribosyltransferase, EC 2.4.2.18
   anthranilate + 5-Phospho-alpha-D-ribose 1-diphosphate => Diphosphate + N-(5-Phospho-D-ribosyl)anthranilate  (cytoplasm)
   Genes: ERR2230109.contigs.RAST.CDS.2358
   MetaNetX MNXR68365

4. phosphoribosylanthranilate isomerase, EC 5.3.1.24
   N-(5-Phospho-D-ribosyl)anthranilate <=> 1-(2-Carboxyphenylamino)-1-deoxy-D-ribulose 5-phosphate  (cytoplasm)
   Genes: ERR2230109.contigs.RAST.CDS.2356
   MetaNetX MNXR4422

5. indole-3-glycerol-phosphate synthase, EC 4.1.1.48
   1-(2-Carboxyphenylamino)-1-deoxy-D-ribulose 5-phosphate + proton => C-(3-Indolyl)-glycerol 3-phosphate + Carbon dioxide + Water  (cytoplasm)
   Genes: ERR2230109.contigs.RAST.CDS.2357
   MetaNetX MNXR3091

6. tryptophan synthase (indoleglycerol phosphate), EC 4.2.1.20
   C-(3-Indolyl)-glycerol 3-phosphate + L-serine => Glyceraldehyde 3-phosphate + Water + L-tryptophan  (cytoplasm)
   Genes: ERR2230109.contigs.RAST.CDS.2355 and ERR2230109.contigs.RAST.CDS.2354
   MetaNetX MNXR7565

7. (1S,2R)-1-C-(indol-3-yl)glycerol 3-phosphate, EC 4.2.1.20
   C-(3-Indolyl)-glycerol 3-phosphate <=> Glyceraldehyde 3-phosphate + Indole  (cytoplasm)
   Genes: ERR2230109.contigs.RAST.CDS.2354 and ERR2230109.contigs.RAST.CDS.2355
   MetaNetX MNXR9546

8. tryptophan synthase (indole), EC 4.2.1.122, 4.2.1.20
   Indole + L-serine => Water + L-tryptophan  (cytoplasm)
   Genes: ERR2230109.contigs.RAST.CDS.2354 and ERR2230109.contigs.RAST.CDS.2355

Genes: ERR2230109.contigs.RAST.CDS.524, ERR2230109.contigs.RAST.CDS.2358, ERR2230109.contigs.RAST.CDS.2357, ERR2230109.contigs.RAST.CDS.2356, ERR2230109.contigs.RAST.CDS.2355, ERR2230109.contigs.RAST.CDS.2354

Subsystem: Tryptophan metabolism